modelPP_Insulin (edkerk/pcSecYeastSpecies), a genome-scale metabolic model of Komagataella phaffii GS115: subsystems with one or two reactions
The model file names no subsystems; reactions are grouped by the subsystem or pathway that their identifiers have in BiGG, VMH, KEGG or MetaCyc, so a group may be only a fragment of its pathway.

N-Glycan biosynthesis
- G10694 [endoplasmic reticulum] <=> G10694 [Golgi]. m7masnB transport from endoplasmic reticulum to Golgi apparatus, no gene assigned.

Propanoate metabolism
- NAD+ + 2-Hydroxybutyrate <=> H+ + NADH + 2-Oxobutanoate in the cytoplasm. 2-Hydroxybutyrate:NAD+ oxidoreductase (EC 1.1.1.27), no gene assigned.
- ATP + CoA + Acetoacetate <=> Diphosphate + AMP + Acetoacetyl-CoA in the mitochondrion. Acetoacetyl-CoA:acetate CoA-transferase (EC 6.2.1.16), no gene assigned.

Other Amino Acid Metabolism
- H2O + 4-Acetamidobutanoate => Acetate + 4-Aminobutanoate in the cytoplasm. 4-acetamidobutyrate deacetylase (EC 3.5.1.63), no gene assigned.

Methylglyoxal Metabolism
- H2O + Oxygen + Aminoacetone => Ammonium + H2O2 + Methylglyoxal in the cytoplasm. Aminoacetone:oxygen oxidoreductase(deaminating)(flavin-containing) (EC 1.4.3.21, 1.4.3.4, 1.4.3.6), no gene assigned.
- Dihydroxyacetone phosphate => Phosphate + Methylglyoxal in the cytoplasm. methylglyoxal synthase (EC 4.2.3.3), no gene assigned.

Threonine and Lysine Metabolism
- H+ + L-2-Amino-3-oxobutanoate => CO2 + Aminoacetone in the cytoplasm. L-2-amino-3-oxobutanoate decarboxylation (spontaneous) (EC 1.1.1.381), no gene assigned.
- H+ + Oxaloglutarate <=> CO2 + 2-Oxoadipate in the mitochondrion. non-enzymatic reaction (EC 1.1.1.286, 1.1.1.87), no gene assigned.

Arabinose Metabolism
- NADP + D-Arabinose => H+ + NADPH + D-Arabinono-1,4-lactone in the cytoplasm. D-arabinose 1-dehydrogenase (NADP) (EC 1.1.1.117), no gene assigned.

Fatty acid biosynthesis
- H+ + Oxygen + NADPH + Tetradecanoyl-CoA => 2 H2O + NADP + Tetradecenoyl-CoA in the cytoplasm. Myristicoyl-CoA desaturase (n-C14:0CoA -> n-C14:1CoA) (EC 1.14.19.1), no gene assigned.

Galactose metabolism
- H2O + D-Gal-alpha-1->6D-Glucose => D-Glucose + D-Galactose in the cytoplasm. alpha-D-glucoside glucohydrase (EC 3.2.1.20, 3.2.1.22), no gene assigned.
- H2O + Galactosylglycerol <=> Glycerol + D-Galactose in the cytoplasm. Galactosylglycerol galactohydrolase (EC 3.2.1.22), no gene assigned.

Pantothenate and CoA biosynthesis
- H+ + ATP + Pantetheine 4'-phosphate => Diphosphate + Dephospho-CoA in the mitochondrion. panthetheine-phosphate adenylyltransferase (EC 2.7.7.3), no gene assigned.
- ATP + Dephospho-CoA => H+ + ADP + CoA in the mitochondrion. dephospho-CoA kinase, mitochondrial (EC 2.7.1.24), no gene assigned.

Riboflavin metabolism
- H+ + ATP + FMN => Diphosphate + FAD in the mitochondrion. FMN adenylyltransferase (EC 2.7.7.2), no gene assigned.
- H2O + FAD => 2 H+ + AMP + FMN in the cytoplasm. FAD diphosphatase (EC 3.6.1.18, 3.6.1.9), no gene assigned.

Glycine and Serine Metabolism
- CoA + L-2-Amino-3-oxobutanoate => Acetyl-CoA + Glycine in the cytoplasm. glycine C-acetyltransferase (EC 2.3.1.29, 2.3.1.37), no gene assigned.

NAD Biosynthesis
- H2O + NAD+ => H+ + Nicotinamide + ADP-ribose in the mitochondrion. NAD nucleosidase, mitochondrial (EC 3.2.2.5, 3.2.2.6, 3.5.1.-), no gene assigned.
- H2O + NADP => Phosphate + NAD+ in the mitochondrion. NADP phosphatase (EC 3.1.3.-, 3.1.3.1, 3.1.3.2), no gene assigned.

Glycine, serine and threonine metabolism
- NAD+ + CoA + 2-Oxobutanoate => CO2 + NADH + Propanoyl-CoA in the mitochondrion. 2-Oxobutanoate dehydrogenase, cytosolic, no gene assigned.

Glyoxylate Biosynthesis
- H2O + H+ + L-1-Pyrroline-3-hydroxy-5-carboxylate <=> L-4-Hydroxyglutamate semialdehyde in the mitochondrion. L-1-Pyrroline-3-hydroxy-5-carboxylate spontaneous conversion to L-4-Hydroxyglutamate semialdehyde, no gene assigned.

NAD Metabolism
- Phosphate + N-Ribosylnicotinamide <=> H+ + Nicotinamide + alpha-D-Ribose 1-phosphate in the cytoplasm. purine-nucleoside phosphorylase (EC 2.4.2, 2.4.2.1), no gene assigned.

D-Alanine metabolism
- H+ [cytoplasm] + Pyruvate [cytoplasm] <=> H+ [peroxisome] + Pyruvate [peroxisome]. pyruvate peroxisomal transport via proton symport, no gene assigned.
- D-Alanine [cytoplasm] <=> D-Alanine [peroxisome]. D-Alanine transport to perixosome, no gene assigned.

Methionine Metabolism
- L-Cysteine + O-Succinyl-L-homoserine => H+ + Succinate + L-Cystathionine in the cytoplasm. O-succinylhomoserine lyase (L-cysteine) (EC 2.5.1.48), no gene assigned.
- H2O + O-Succinyl-L-homoserine <=> H+ + Ammonium + Succinate + 2-Oxobutanoate in the cytoplasm. O-succinylhomoserine lyase (elimination), reversible (EC 2.5.1.48, 4.2.99.9, 4.3.1), no gene assigned.

Pentose and glucuronate interconversions
- NAD+ + Xylitol => H+ + NADH + D-Xylulose in the cytoplasm. xylitol dehydrogenase (D-xyulose-forming) (EC 1.1.1.14, 1.1.1.9), no gene assigned.

Vitamin B6 metabolism
- NAD+ + Pyruvate + Glyceraldehyde 3-phosphate + O-Phospho-4-hydroxy-L-threonine => 2 H2O + Phosphate + 2 CO2 + NADH + Pyridoxine 5'-phosphate in the cytoplasm. pyridoxine 5'-phosphate synthase, no gene assigned.

Butanoate metabolism
- H2O + CO2 <=> H+ + Bicarbonate in the cytoplasm. HCO3 equilibration reaction (EC 4.2.1.1), no gene assigned.

Urea cycle/amino group metabolism
- H2O + CO2 <=> H+ + Bicarbonate in the mitochondrion. HCO3 equilibration reaction (EC 4.2.1.1), no gene assigned.

--
- H2O + CO2 <=> H+ + Bicarbonate in the nucleus. HCO3 equilibrium reaction, nuclear (EC 4.2.1.1), no gene assigned.

Cell Envelope Biosynthesis
- D-Glucosamine 1-phosphate <=> D-Glucosamine 6-phosphate in the cytoplasm. phosphoglucosamine mutase (EC 5.4.2.10), no gene assigned.

Terpenoid backbone biosynthesis
- Isopentenyl diphosphate + Geranylgeranyl diphosphate => Diphosphate + All trans Pentaprenyl diphosphate in the cytoplasm. geranylgeranyltranstransferase (EC 2.5.1.81), no gene assigned.

Transport of unknown mechanism
- 4-Aminobenzoate [cytoplasm] <=> 4-Aminobenzoate [extracellular]. 4-Aminobenzoate mitochondrial transport via diffusion, no gene assigned.

Cysteine Metabolism
- H2O + 3-Sulfinylpyruvate => H+ + Pyruvate + Sulfite in the cytoplasm. 3-sulfinopyruvate hydrolase (spotaneous reaction) (EC 3.13.1), no gene assigned.
- L-Serine + Acetyl-CoA => CoA + O-Acetyl-L-serine in the cytoplasm. serine O-acetyltransferase (EC 2.3.1.30), no gene assigned.

Cholesterol metabolism
- CoA + Acetoacetyl-CoA => 2 Acetyl-CoA in the peroxisome. acetyl-CoA C-acetyltransferase, mitochondrial (EC 2.3.1.9), no gene assigned.
- Hydroxymethylglutaryl-CoA => Acetyl-CoA + Acetoacetate in the mitochondrion. hydroxymethylglutaryl-CoA lyase (EC 4.1.3.4), no gene assigned.

TCA cycle
- Citrate <=> Isocitrate in the peroxisome. aconitase (EC 4.2.1.3), no gene assigned.

Vitamins & Cofactor Biosynthesis
- H2O + acyl carrier protein => H+ + Apo-[acyl-carrier-protein] + Pantetheine 4'-phosphate in the cytoplasm. [acyl-carrier-protein] phosphodiesterase (EC 3.1.4.14), no gene assigned.

Glyoxylate and dicarboxylate metabolism
- 4-Hydroxy-2-oxoglutarate => Pyruvate + Glyoxylate in the cytoplasm. 2-dehydro-3-deoxy-phosphogluconate aldolase (EC 4.1.3.16, 4.1.3.42), no gene assigned.

Membrane Lipid Metabolism
- H2O + Crotonoyl-CoA => (S)-3-Hydroxybutanoyl-CoA in the cytoplasm. 3-hydroxyacyl-CoA dehydratase (3-hydroxybutanoyl-CoA) (EC 4.2.1.150, 4.2.1.17, 4.2.1.55), no gene assigned.
- NAD+ + (S)-3-Hydroxybutanoyl-CoA => H+ + NADH + Acetoacetyl-CoA in the cytoplasm. 3-hydroxyacyl-CoA dehydrogenase (acetoacetyl-CoA) (EC 1.1.1.35), no gene assigned.

Valine, leucine and isoleucine degradation
- H2O + 2-Methylbut-2-enoyl-CoA => (2S,3S)-3-Hydroxy-2-methylbutanoyl-CoA in the mitochondrion. 2-Methylprop-2-enoyl-CoA (2-Methylbut-2-enoyl-CoA) (EC 4.2.1.17), no gene assigned.

Glycosylphosphatidylinositol (GPI)-anchor biosynthesis
- G00146 + phosphatidylethanolamine, yeast-specific => 1,2-Diacylglycerol, yeast-specific + G00147 in the endoplasmic reticulum. H2 phosphoethanolaminyl transferase, endoplasmic reticulum, no gene assigned.

Inositol Metabolism
- NAD+ + CoA + 3-Oxopropanoate => CO2 + NADH + Acetyl-CoA in the cytoplasm. methylmalonate-semialdehyde dehydrogenase (malonic semialdehyde) (EC 1.2.1, 1.2.1.18, 1.2.1.27), no gene assigned.

beta-Alanine metabolism
- H2O + Oxygen + Spermidine => H2O2 + 4-Aminobutanal + 1,3-Diaminopropane in the cytoplasm. Spermidine:(acceptor) oxidoreductase, no gene assigned.

Transport, Glycosomal
- Succinate [peroxisome] <=> Succinate [cytoplasm]. succinate transporter, peroxisome, no gene assigned.

Starch and sucrose metabolism
- H2O + UDP-glucose => 2 H+ + UMP + alpha-D-Glucose 1-phosphate in the cytoplasm. UDPglucose pyrophosphohydrolase (EC 3.6.1.45, 3.6.1.8, 3.6.1.9), no gene assigned.

Fatty acid oxidation, peroxisome
- 2 Oxygen + 5 H2O + 5 CoA + 5 NAD+ + (9Z,12Z,15Z)-Octadecatrienoyl-CoA => 2 H2O2 + 5 Acetyl-CoA + 5 H+ + 5 NADH + Octanoyl-CoA in the peroxisome. linolenoyl-CoA beta-oxidation, no gene assigned.

Pentose phosphate pathway
- H2O + D-Glucono-1,5-lactone <=> H+ + D-gluconate in the cytoplasm. spontaneous conversion, no gene assigned.
- H+ + ADP + D-Ribulose 5-phosphate <=> ATP + D-ribulose in the cytoplasm. D-ribulokinase, no gene assigned.

NO3 transport
- Nitrate [extracellular] => Nitrate [cytoplasm]. Nitrate permease, no gene assigned.

Glutamate metabolism
- H2O + L-Glutamine => Ammonium + L-Glutamate in the cytoplasm. glutaminase (EC 1.4.1.13, 1.4.7.1, 3.5.1.2), no gene assigned.

Tyrosine metabolism
- Oxygen + Homogentisate => H+ + 4-Maleylacetoacetate in the cytoplasm. Homogentisate:oxygen 1,2-oxidoreductase (decyclizing) (EC 1.13.11.5), no gene assigned.
- 4-Maleylacetoacetate => 4-Fumarylacetoacetate in the cytoplasm. maleylacetoacetate isomerase (EC 5.2.1.2), no gene assigned.

Heme Biosynthesis
- 5-Aminolevulinate [cytoplasm] <=> 5-Aminolevulinate [mitochondrion]. 5-Aminolevulinate mitochondrial transport, no gene assigned.
- Protoporphyrinogen IX [cytoplasm] <=> Protoporphyrinogen IX [mitochondrion]. protoporphyrinogen IX mitochondrial transport, no gene assigned.

Biomass and maintenance functions
- H2O + ATP => H+ + Phosphate + ADP in the cytoplasm. ATP maintenance requirement (EC 3.6.1.15, 3.6.1.3, 3.6.1.5), no gene assigned.

Purine and Pyrimidine Biosynthesis
- H2O + NAD+ + IMP => H+ + NADH + Xanthosine 5'-phosphate in the cytoplasm. IMP dehydrogenase (EC 1.1.1.205), no gene assigned.

Quinone Biosynthesis
- 3-Hexaprenyl-4-hydroxy-5-methoxybenzoate => CO2 + 2-Hexaprenyl-6-methoxyphenol in the mitochondrion. 3-Hexaprenyl-4-hydroxy-5-methoxybenzoate decarboxylase, mitochondrial (EC 4.1.1), no gene assigned.
- Oxygen + 2-Hexaprenyl-6-methoxyphenol => H2O + 2-Hexaprenyl-6-methoxy-1,4-benzoquinone in the mitochondrion. 2-Hexaprenyl-6-methoxyphenol monooxygenase, mitochondrial, no gene assigned.

Fructose and mannose metabolism
- L-rhamnose [extracellular] <=> L-rhamnose [cytoplasm]. L-rhamnose transport, no gene assigned.